Organism: Saccharomyces cerevisiae S288C
Source: YMDB

Proteins
Probable 1-acyl-sn-glycerol-3-phosphate acyltransferase (SLC1, YDL052C, P33333); Glycerol-3-phosphate O-acyltransferase 1 (GPT1, YBL011W, P32784); Glycerol-3-phosphate O-acyltransferase 2 (GPT2, YKR067W, P36148); Lysophospholipid acyltransferase (ALE1, YOR175C, Q08548); CDP-diacylglycerol--glycerol-3-phosphate 3-phosphatidyltransferase (PGS1, YCL004W, P25578); Phosphatidate cytidylyltransferase (CDS1, YBR029C, P38221); Cardiolipin synthase (CRD1, YDL142C, Q07560); Lipase 5 (TGL5, YOR081C, Q12043); Lipase 4 (TGL4, YKR089C, P36165); Phosphatidylglycerophosphatase GEP4, mitochondrial (GEP4, YHR100C, P38812); Taz1p (N1NWI7); Cld1p (N1P9W4); Mitochondrial distribution and morphology protein 35 (MDM35, YKL053C-A, O60200); Mitochondrial distribution and morphology protein 10 (MDM10, YAL010C, P18409); Maintenance of mitochondrial morphology protein 1 (MMM1, YLL006W, P41800); Mitochondrial distribution and morphology protein 34 (MDM34, YGL219C, P53083); Phosphatidate cytidylyltransferase, mitochondrial (TAM41, YGR046W, P53230); Protein UPS1, mitochondrial (UPS1, YLR193C, Q05776); Lysophosphatidic acid:oleoyl-CoA acyltransferase 1 (LOA1, YPR139C, Q06508); Mitochondrial distribution and morphology protein 12 (MDM12, YOL009C, Q92328)

Metabolites
Coenzyme A; Glycerol 3-phosphate; Pyrophosphate; LPA(16:0/0:0); Cytidine triphosphate; Palmityl-CoA; Dihydroxyacetone phosphate; Cytidine monophosphate; NADPH; NADP; hexadec-2-enoyl-CoA; palmitoyl-CoA; hydron; water; phosphate; PA(16:0/16:1(9Z)); CL(14:0/14:0/15:1(9Z)/27:1(9Z)); 1-MLCL(0:0/14:0/14:0/15:1(9Z)); 2-MLCL(14:0/14:0/15:1(9Z)/0:0); CDP-DG(14:0/14:0); CDP-DG(15:1(9Z)/27:1(9Z)); PA(14:0/14:0); PG(14:0/14:0); Glycerone phosphate; PGP(14:0/14:0)

Reactions of these enzymes among the pathway's metabolites
1. PA(14:0/14:0) + hydron + Cytidine triphosphate => Pyrophosphate + CDP-DG(14:0/14:0); enzyme: Phosphatidate cytidylyltransferase (CDS1), Phosphatidate cytidylyltransferase, mitochondrial (TAM41)
2. CDP-DG(14:0/14:0) + Glycerol 3-phosphate => PGP(14:0/14:0) + hydron + Cytidine monophosphate; enzyme: CDP-diacylglycerol--glycerol-3-phosphate 3-phosphatidyltransferase (PGS1)
3. PGP(14:0/14:0) + water => phosphate + PG(14:0/14:0); enzyme: Phosphatidylglycerophosphatase GEP4, mitochondrial (GEP4)
4. PG(14:0/14:0) + CDP-DG(15:1(9Z)/27:1(9Z)) => Cytidine monophosphate + Hydrogen Ion + CL(14:0/14:0/15:1(9Z)/27:1(9Z)); enzyme: Cardiolipin synthase (CRD1)
5. CL(14:0/14:0/15:1(9Z)/27:1(9Z)) => 1-MLCL(0:0/14:0/14:0/15:1(9Z)); enzyme: Cld1p (N1P9W4)
6. 2-MLCL(14:0/14:0/15:1(9Z)/0:0) => CL(14:0/14:0/15:1(9Z)/27:1(9Z)); enzyme: Taz1p (N1NWI7)

Pathway: Cardiolipin Biosynthesis CL(14:0/14:0/15:1(9Z)/27:1(9Z)) (PW008152)